stearate biosynthesis III (fungi) in an organism or community that the file does not name
Subsystem of L_lactis_NZ9000 (DriesClose/Validation-PaRMMoSaHN), a genome-scale metabolic model of an organism or community that the file does not name. It holds 42 reactions and 7 genes.

1. Palmitoyl-CoA hydrolase, EC 3.1.2.2
   H2O + Palmitoyl-CoA => H+ + CoA + Palmitate  (cytosol)
   KEGG R01274; MetaNetX MNXR99131

2. Butyryl-[acyl-carrier protein]:malonyl-CoA C-acyltransferase(decarboxylating, oxoacyl- and enoyl-reducing), EC 1.3.1.9
   H+ + NADH + But-2-enoyl-[acyl-carrier protein] => NAD + Butyryl-ACP  (cytosol)
   Genes: KDHFCO_02875 or KDHFCO_09475
   KEGG R04429; MetaNetX MNXR108883

3. butyryl-[acyl-carrier protein]:malonyl-[acyl-carrier-protein] C-acyltransferase (decarboxylating), EC 2.3.1.180
   H+ + Butyryl-ACP + Malonyl-acyl-carrierprotein- => CO2 + 3-Oxohexanoyl-[acp] + ACP  (cytosol)
   Genes: KDHFCO_09245 or KDHFCO_09265 or KDHFCO_09475
   KEGG R04952; MetaNetX MNXR109245

4. (3R)-3-Hydroxyhexanoyl-[acyl-carrier-protein]:NADP+ oxidoreductase, EC 2.3.1.86
   NADP + D-3-Hydroxyhexanoyl-[acp] <=> H+ + NADPH + 3-Oxohexanoyl-[acp]  (cytosol)
   Genes: KDHFCO_09475
   KEGG R04953; MetaNetX MNXR94952

5. acetyl-CoA:[acyl-carrier-protein] S-acetyltransferase, EC 2.3.1.180
   Acetyl-CoA + ACP <=> CoA + Acetyl-ACP  (cytosol)
   Genes: KDHFCO_09265 or KDHFCO_09475
   KEGG R01624; MetaNetX MNXR95376

6. Acyl-[acyl-carrier-protein]:malonyl-[acyl-carrier-protein] C-acyltransferase (decarboxylating), EC 2.3.1.180
   H+ + Malonyl-acyl-carrierprotein- + Acetyl-ACP => CO2 + Acetoacetyl-ACP + ACP  (cytosol)
   Genes: KDHFCO_09245 or KDHFCO_09265 or KDHFCO_09475
   KEGG R04355; MetaNetX MNXR100912

7. (3R)-3-Hydroxybutanoyl-[acyl-carrier protein]:NADP+ oxidoreductase, EC 2.3.1.86
   NADP + (R)-3-Hydroxybutanoyl-[acyl-carrier protein] <=> H+ + NADPH + Acetoacetyl-ACP  (cytosol)
   Genes: KDHFCO_09475
   KEGG R04533; MetaNetX MNXR94951

8. Malonyl-CoA:[acyl-carrier-protein] S-malonyltransferase, EC 2.3.1.39
   Malonyl-CoA + ACP => CoA + Malonyl-acyl-carrierprotein-  (cytosol)
   Genes: KDHFCO_09255 or KDHFCO_09475
   KEGG R01626; MetaNetX MNXR101421

9. Octanoyl-[acyl-carrier protein]:malonyl-[acyl-carrier-protein] C-acyltransferase (decarboxylating), EC 2.3.1.180
   H+ + Octanoyl-ACP + Malonyl-acyl-carrierprotein- => CO2 + 3-oxodecanoyl-acp + ACP  (cytosol)
   Genes: KDHFCO_09245 or KDHFCO_09265 or KDHFCO_09475
   KEGG R04960; MetaNetX MNXR109251

10. (3R)-3-Hydroxydecanoyl-[acyl-carrier-protein]:NADP+ oxidoreductase, EC 2.3.1.86
   H+ + NADPH + 3-oxodecanoyl-acp => NADP + (R)-3-Hydroxydecanoyl-[acyl-carrier protein]  (cytosol)
   Genes: KDHFCO_09475
   KEGG R04534; MetaNetX MNXR94941

11. (3R)-3-Hydroxybutanoyl-[acyl-carrier-protein] hydro-lyase, EC 4.2.1.59, 4.2.1.58, 4.2.1.60, 4.2.1.61
   (R)-3-Hydroxydecanoyl-[acyl-carrier protein] <=> H2O + (2E)-Decenoyl-[acp]  (cytosol)
   Genes: KDHFCO_02870 or KDHFCO_09235 or KDHFCO_09475
   KEGG R04535; MetaNetX MNXR94876

12. Decanoyl-[acyl-carrier protein]:malonyl-CoA C-acyltransferase(decarboxylating, oxoacyl- and enoyl-reducing), EC 1.3.1.9
   H+ + NADH + (2E)-Decenoyl-[acp] => NAD + Decanoyl-ACP  (cytosol)
   Genes: KDHFCO_02875 or KDHFCO_09475
   KEGG R04961; MetaNetX MNXR109252

13. Decanoyl-[acyl-carrier protein]:malonyl-[acyl-carrier-protein] C-acyltransferase (decarboxylating), EC 2.3.1.180
   H+ + Decanoyl-ACP + Malonyl-acyl-carrierprotein- => CO2 + 3-oxododecanoyl-acp + ACP  (cytosol)
   Genes: KDHFCO_09245 or KDHFCO_09265 or KDHFCO_09475
   KEGG R04963; MetaNetX MNXR109254

14. (3R)-3-Hydroxydodecanoyl-[acyl-carrier-protein]:NADP+ oxidoreductase, EC 2.3.1.86
   NADP + D-3-Hydroxydodecanoyl-[acp] <=> H+ + NADPH + 3-oxododecanoyl-acp  (cytosol)
   Genes: KDHFCO_09475
   KEGG R04964; MetaNetX MNXR94942

15. Tetradecanoyl-[acyl-carrier protein]:malonyl-[acyl-carrier-protein] C-acyltransferase (decarboxylating), EC 2.3.1.180
   H+ + Myristoyl-ACP + Malonyl-acyl-carrierprotein- => CO2 + 3-oxohexadecanoyl-acp + ACP  (cytosol)
   Genes: KDHFCO_09245 or KDHFCO_09265 or KDHFCO_09475
   KEGG R04968; MetaNetX MNXR109257

16. (3R)-3-Hydroxypalmitoyl-[acyl-carrier-protein]:NADP+ oxidoreductase, EC 2.3.1.86
   NADP + R-3-hydroxypalmitoyl-acyl-carrierprotein- <=> H+ + NADPH + 3-oxohexadecanoyl-acp  (cytosol)
   Genes: KDHFCO_09475
   KEGG R04543; MetaNetX MNXR94946

17. dodecanoyl-[acyl-carrier-protein]:malonyl-[acyl-carrier-protein] C-acyltransferase (decarboxylating), EC 2.3.1.180
   H+ + Dodecanoyl-ACP + Malonyl-acyl-carrierprotein- => CO2 + 3-oxotetradecanoyl-acp + ACP  (cytosol)
   Genes: KDHFCO_09245 or KDHFCO_09265 or KDHFCO_09475
   KEGG R04726; MetaNetX MNXR109082

18. (3R)-3-Hydroxytetradecanoyl-[acyl-carrier-protein]:NADP+ oxidoreductase, EC 2.3.1.86
   NADP + HMA <=> H+ + NADPH + 3-oxotetradecanoyl-acp  (cytosol)
   Genes: KDHFCO_09475
   KEGG R04566; MetaNetX MNXR94944

19. hexanoyl-[acyl-carrier protein]:malonyl-[acyl-carrier-protein] C-acyltransferase (decarboxylating), EC 2.3.1.180
   H+ + Hexanoyl-ACP + Malonyl-acyl-carrierprotein- => CO2 + 3-oxooctanoyl-acp + ACP  (cytosol)
   Genes: KDHFCO_09245 or KDHFCO_09265 or KDHFCO_09475
   KEGG R04957; MetaNetX MNXR109248

20. (3R)-3-Hydroxyoctanoyl-[acyl-carrier-protein]:NADP+ oxidoreductase, EC 2.3.1.86
   NADP + (R)-3-Hydroxyoctanoyl-[acyl-carrier protein] <=> H+ + NADPH + 3-oxooctanoyl-acp  (cytosol)
   Genes: KDHFCO_09475
   KEGG R04536; MetaNetX MNXR94953

21. Dodecanoyl-[acyl-carrier protein]:malonyl-CoA C-acyltransferase(decarboxylating, oxoacyl- and enoyl-reducing), EC 1.3.1.9
   H+ + NADH + (2E)-Dodecenoyl-[acp] => NAD + Dodecanoyl-ACP  (cytosol)
   Genes: KDHFCO_02875 or KDHFCO_09475
   KEGG R04724; MetaNetX MNXR109080

22. (3R)-3-Hydroxybutanoyl-[acyl-carrier-protein] hydro-lyase, EC 4.2.1.59, 4.2.1.58, 4.2.1.60, 4.2.1.61
   D-3-Hydroxyhexanoyl-[acp] <=> H2O + (2E)-Hexenoyl-[acp]  (cytosol)
   Genes: KDHFCO_02870 or KDHFCO_09235 or KDHFCO_09475
   KEGG R04954; MetaNetX MNXR94887

23. Hexanoyl-[acyl-carrier protein]:malonyl-CoA C-acyltransferase(decarboxylating, oxoacyl- and enoyl-reducing), EC 1.3.1.9
   H+ + NADH + (2E)-Hexenoyl-[acp] => NAD + Hexanoyl-ACP  (cytosol)
   Genes: KDHFCO_02875 or KDHFCO_09475
   KEGG R04955; MetaNetX MNXR109246

24. (3R)-3-Hydroxypalmitoyl-[acyl-carrier-protein] hydro-lyase, EC 4.2.1.59, 4.2.1.58, 4.2.1.60, 4.2.1.61
   R-3-hydroxypalmitoyl-acyl-carrierprotein- <=> H2O + (2E)-Hexadecenoyl-[acp]  (cytosol)
   Genes: KDHFCO_02870 or KDHFCO_09235 or KDHFCO_09475
   KEGG R04544; MetaNetX MNXR94881

25. Hexadecanoyl-[acyl-carrier protein]:malonyl-CoA C-acyltransferase(decarboxylating, oxoacyl- and enoyl-reducing), EC 1.3.1.9
   H+ + NADH + (2E)-Hexadecenoyl-[acp] => NAD + hexadecanoyl-acp  (cytosol)
   Genes: KDHFCO_02875 or KDHFCO_09475
   KEGG R04969; MetaNetX MNXR109258

26. (3R)-3-Hydroxybutanoyl-[acyl-carrier-protein] hydro-lyase, EC 4.2.1.59, 4.2.1.58, 4.2.1.60, 4.2.1.61
   (R)-3-Hydroxyoctanoyl-[acyl-carrier protein] => H2O + (2E)-Octenoyl-[acp]  (cytosol)
   Genes: KDHFCO_02870 or KDHFCO_09235 or KDHFCO_09475
   KEGG R04537; MetaNetX MNXR94888

27. Octanoyl-[acyl-carrier protein]:malonyl-CoA C-acyltransferase(decarboxylating, oxoacyl- and enoyl-reducing), EC 1.3.1.9
   H+ + NADH + (2E)-Octenoyl-[acp] => NAD + Octanoyl-ACP  (cytosol)
   Genes: KDHFCO_02875 or KDHFCO_09475
   KEGG R04958; MetaNetX MNXR109249

28. (3R)-3-Hydroxypalmitoyl-[acyl-carrier-protein] hydro-lyase, EC 4.2.1.59, 4.2.1.58, 4.2.1.60, 4.2.1.61
   HMA <=> H2O + (2E)-Tetradecenoyl-[acp]  (cytosol)
   Genes: KDHFCO_02870 or KDHFCO_09235 or KDHFCO_09475
   KEGG R04568; MetaNetX MNXR94879

29. Tetradecanoyl-[acyl-carrier protein]:malonyl-CoA C-acyltransferase(decarboxylating, oxoacyl- and enoyl-reducing), EC 1.3.1.9
   H+ + NADH + (2E)-Tetradecenoyl-[acp] => NAD + Myristoyl-ACP  (cytosol)
   Genes: KDHFCO_02875 or KDHFCO_09475
   KEGG R04966; MetaNetX MNXR109255

30. decanoyl-CoA hydrolase, EC 3.1.2.2
   H2O + Decanoyl-CoA => H+ + CoA + Decanoate  (cytosol)
   MetaNetX MNXR122908

31. lauroyl-CoA hydrolase, EC 3.1.2.2
   H2O + Lauroyl-CoA => H+ + CoA + ddca  (cytosol)
   MetaNetX MNXR122907

32. myristoyl-CoA hydrolase, EC 3.1.2.2
   H2O + Myristoyl-CoA => H+ + CoA + Myristic acid  (cytosol)
   MetaNetX MNXR122906

33. Stearoyl-CoA hydrolase, EC 3.1.2.2
   H2O + strcoa => H+ + CoA + ocdca  (cytosol)
   KEGG R08174; MetaNetX MNXR99133

34. Icosanoyl-CoA hydrolase, EC 3.1.2.2
   H2O + Icosanoyl-CoA => 2 H+ + CoA + Arachidic acid  (cytosol)
   KEGG R08175; MetaNetX MNXR111749

35. Oleoyl-CoA hydrolase, EC 3.1.2.2
   H2O + Oleoyl-CoA => H+ + CoA + Oleate  (cytosol)
   KEGG R08176; MetaNetX MNXR111750

36. Linoleoyl-CoA hydrolase, EC 3.1.2.2
   H2O + Linoleoyl-CoA => 2 H+ + CoA + Linoleate  (cytosol)
   KEGG R08177; MetaNetX MNXR99136

37. rxn11713, EC 3.1.2.2
   H2O + alpha-Linolenoyl-CoA => 2 H+ + CoA + Linolenate  (cytosol)
   KEGG R08178; MetaNetX MNXR99138

38. rxn11714, EC 3.1.2.2
   H2O + (5Z,8Z,11Z,14Z,17Z)-Icosapentaenoyl-CoA => 2 H+ + CoA + Eicosapentaenoic acid  (cytosol)
   KEGG R08179; MetaNetX MNXR111751

39. rxn11715, EC 3.1.2.2
   H2O + (4Z,7Z,10Z,13Z,16Z,19Z)-Docosahexaenoyl-CoA => 2 H+ + CoA + Docosahexaenoic acid  (cytosol)
   KEGG R08180; MetaNetX MNXR111752

40. rxn11716, EC 3.1.2.2
   H2O + gamma-Linolenoyl-CoA => 2 H+ + CoA + Gamolenic acid  (cytosol)
   KEGG R08181; MetaNetX MNXR111753

41. rxn11717, EC 3.1.2.2
   H2O + 8,11,14-Icosatrienoyl-CoA => 2 H+ + CoA + 8,11,14-Icosatrienoate  (cytosol)
   KEGG R08182; MetaNetX MNXR111754

42. rxn11718, EC 3.1.2.2
   H2O + Arachidonyl-CoA => 2 H+ + CoA + Arachidonate  (cytosol)
   KEGG R08183; MetaNetX MNXR111755

Genes: KDHFCO_02875, KDHFCO_09475, KDHFCO_02870, KDHFCO_09235, KDHFCO_09245, KDHFCO_09265, KDHFCO_09255